Transport, Outer Membrane Porin in Nitrosospira multiformis Nl1
Subsystem of EMBL GEMs Nitrosospira multiformis Nl1, a genome-scale metabolic model of Nitrosospira multiformis Nl1. It holds 54 reactions and 3 genes.
The model file names no subsystems; reactions are grouped by the subsystem or pathway that their identifiers have in BiGG, VMH, KEGG or MetaCyc, so a group may be only a fragment of its pathway.

1. 3 hydroxyphenylacetic acid transport via diffusion extracellular to periplasm
   3 Hydroxyphenylacetic acid [extracellular space] <=> 3 Hydroxyphenylacetic acid [periplasm]

2. LalaDgluMdap (tripeptide) transport via diffusion (extracellular to periplasm)
   L-alanine-D-glutamate-meso-2,6-diaminoheptanedioate [extracellular space] <=> L-alanine-D-glutamate-meso-2,6-diaminoheptanedioate [periplasm]

3. Acetate transport via diffusion (extracellular to periplasm)
   Acetate [extracellular space] <=> Acetate [periplasm]
   Genes: WP_074632052.1

4. D-alanyl-D-alanine (DalaDala) transport via diffusion (extracellular to periplasm)
   D-Alanyl-D-alanine [extracellular space] <=> D-Alanyl-D-alanine [periplasm]

5. L-arginine transport via diffusion (extracellular to periplasm)
   L-Arginine [extracellular space] <=> L-Arginine [periplasm]

6. Arsenite transport via diffusion (extracellular to periplasm)
   Arsenite [extracellular space] <=> Arsenite [periplasm]

7. L-aspartate transport via diffusion (extracellular to periplasm)
   L-Aspartate [extracellular space] <=> L-Aspartate [periplasm]

8. Beta-alanine transport via diffusion (extracellular to periplasm)
   Beta-Alanine [extracellular space] <=> Beta-Alanine [periplasm]

9. Butyrate transport via diffusion (extracellular to periplasm)
   Butyrate (n-C4:0) [extracellular space] <=> Butyrate (n-C4:0) [periplasm]
   Genes: WP_074632052.1

10. Calcium (Ca+2) transport via diffusion (extracellular to periplasm), EC 3.6.3.8
   Calcium [extracellular space] <=> Calcium [periplasm]
   Genes: WP_074632052.1

11. Cadmium (Cd+2) transport via diffusion (extracellular to periplasm)
   Cadmium [extracellular space] <=> Cadmium [periplasm]
   Genes: WP_074632052.1

12. Chloride (Cl-1) transport via diffusion (extracellular to periplasm)
   Chloride [extracellular space] <=> Chloride [periplasm]
   Genes: WP_074632052.1

13. CO2 transport via diffusion (extracellular to periplasm)
   CO2 [extracellular space] <=> CO2 [periplasm]
   Genes: WP_074632052.1

14. Cobalt (Co+2) transport via diffusion (extracellular to periplasm)
   Co2+ [extracellular space] <=> Co2+ [periplasm]
   Genes: WP_074632052.1

15. Copper (Cu+2) transport via diffusion (extracellular to periplasm)
   Cu2+ [extracellular space] <=> Cu2+ [periplasm]
   Genes: WP_074632052.1

16. Copper (Cu+1) transport via diffusion (extracellular to periplasm)
   Cu+ [extracellular space] <=> Cu+ [periplasm]
   Genes: WP_074632052.1

17. D-Alanine transport via diffusion (extracellular to periplasm)
   D-Alanine [extracellular space] <=> D-Alanine [periplasm]

18. Ethanol transport via diffusion (extracellular to periplasm)
   Ethanol [extracellular space] <=> Ethanol [periplasm]
   Genes: WP_074632052.1

19. Formaldehyde transport via diffusion (extracellular to periplasm)
   Formaldehyde [extracellular space] <=> Formaldehyde [periplasm]

20. Iron (II) transport via diffusion (extracellular to periplasm)
   Fe2+ [extracellular space] <=> Fe2+ [periplasm]
   Genes: WP_074632052.1

21. Iron (III) transport via diffusion (extracellular to periplasm)
   Fe3+ [extracellular space] <=> Fe3+ [periplasm]
   Genes: WP_074632052.1

22. Formate transport via diffusion (extracellular to periplasm)
   Formate [extracellular space] <=> Formate [periplasm]
   Genes: WP_074632052.1

23. Glucose transport via diffusion (extracellular to periplasm)
   D-Glucose [extracellular space] <=> D-Glucose [periplasm]

24. D-glucuronat transport via diffusion (extracellular to periplasm)
   D-Glucuronate [extracellular space] <=> D-Glucuronate [periplasm]
   Genes: WP_074632052.1

25. L-glutamate transport via diffusion (extracellular to periplasm)
   L-Glutamate [extracellular space] <=> L-Glutamate [periplasm]

26. Glycerol transport via diffusion (extracellular to periplasm)
   Glycerol [extracellular space] <=> Glycerol [periplasm]
   Genes: WP_074632052.1

27. H2O transport via diffusion (extracellular to periplasm)
   H2O [extracellular space] <=> H2O [periplasm]
   Genes: WP_074632052.1 or WP_074633928.1 (can also be spontaneous)

28. Hydrogen transport via diffusion (extracellular to periplasm)
   H2 [extracellular space] <=> H2 [periplasm]
   Genes: WP_074632052.1

29. Proton transport via diffusion (extracellular to periplasm)
   H+ [extracellular space] <=> H+ [periplasm]
   Genes: WP_074632052.1

30. Hexanoate transport via diffusion (extracellular to periplasm)
   Hexanoate (n-C6:0) [extracellular space] <=> Hexanoate (n-C6:0) [periplasm]

31. Hypoxanthine transport via diffusion (extracellular to periplasm)
   Hypoxanthine [extracellular space] <=> Hypoxanthine [periplasm]
   Genes: WP_074632052.1

32. L-isoleucine transport via diffusion (extracellular to periplasm)
   L-Isoleucine [extracellular space] <=> L-Isoleucine [periplasm]
   Genes: WP_074632052.1

33. Potassium transport via diffusion (extracellular to periplasm)
   Potassium [extracellular space] <=> Potassium [periplasm]
   Genes: WP_074632052.1

34. L-leucine transport via diffusion (extracellular to periplasm)
   L-Leucine [extracellular space] <=> L-Leucine [periplasm]
   Genes: WP_074632052.1

35. Methanol transport via diffusion (extracellular to periplasm)
   Methanol [extracellular space] <=> Methanol [periplasm]
   Genes: WP_074632052.1

36. Magnesium (Mg+2) transport via diffusion (extracellular to periplasm)
   Magnesium [extracellular space] <=> Magnesium [periplasm]
   Genes: WP_074632052.1

37. Manganese (Mn+2) transport via diffusion (extracellular to periplasm)
   Mn2+ [extracellular space] <=> Mn2+ [periplasm]
   Genes: WP_074632052.1

38. Molybdate transport via diffusion (extracellular to periplasm)
   Molybdate [extracellular space] <=> Molybdate [periplasm]
   Genes: WP_074632052.1

39. Sodium transport via diffusion (extracellular to periplasm)
   Sodium [extracellular space] <=> Sodium [periplasm]
   Genes: WP_074632052.1

40. Ammonia transport via diffusion (extracellular to periplasm)
   Ammonium [extracellular space] <=> Ammonium [periplasm]
   Genes: WP_074632052.1 (can also be spontaneous)

41. Nickel transport via diffusion (extracellular to periplasm)
   Nickel [extracellular space] <=> Nickel [periplasm]
   Genes: WP_074632052.1

42. Nitrite transport via diffusion (extracellular to periplasm)
   Nitrite [extracellular space] <=> Nitrite [periplasm]
   Genes: WP_074632052.1

43. Nitrate transport via diffusion (extracellular to periplasm)
   Nitrate [extracellular space] <=> Nitrate [periplasm]
   Genes: WP_074632052.1

44. Phosphate transport via diffusion (extracellular to periplasm)
   Phosphate [extracellular space] <=> Phosphate [periplasm]
   Genes: WP_074632052.1

45. Pantothenate transport via diffusion (extracellular to periplasm)
   (R)-Pantothenate [extracellular space] <=> (R)-Pantothenate [periplasm]

46. 3-phenylpropionate transport via diffusion (extracellular to periplasm)
   Phenylpropanoate [extracellular space] <=> Phenylpropanoate [periplasm]

47. L-Prolinylglycine transport via diffusion (extracellular to periplasm)
   L-Prolinylglycine [extracellular space] <=> L-Prolinylglycine [periplasm]

48. Pyruvate transport via diffusion (extracellular to periplasm)
   Pyruvate [extracellular space] <=> Pyruvate [periplasm]
   Genes: WP_074632052.1

49. Sulfite transport via diffusion (extracellular to periplasm)
   Sulfite [extracellular space] <=> Sulfite [periplasm]
   Genes: WP_074632052.1

50. Sulfate transport via diffusion (extracellular to periplasm)
   Sulfate [extracellular space] <=> Sulfate [periplasm]
   Genes: WP_074632052.1

51. Thiosulfate transport via diffusion (extracellular to periplasm)
   Thiosulfate [extracellular space] <=> Thiosulfate [periplasm]
   Genes: WP_074632052.1

52. Urea transport via diffusion (extracellular to periplasm)
   Urea [extracellular space] <=> Urea [periplasm]
   Genes: WP_074633015.1

53. L-valine transport via diffusion (extracellular to periplasm)
   L-Valine [extracellular space] <=> L-Valine [periplasm]
   Genes: WP_074632052.1

54. Zinc (Zn+2) transport via diffusion (extracellular to periplasm)
   Zinc [extracellular space] <=> Zinc [periplasm]
   Genes: WP_074632052.1

Genes: WP_074632052.1, WP_074633928.1, WP_074633015.1